Isoquinoline alkaloid biosynthesis in Mycobacterium abscessus (strain ATCC 19977 / DSM 44196)
Subsystem of Path2Models BMID000000140460, a genome-scale metabolic model of Mycobacterium abscessus (strain ATCC 19977 / DSM 44196). It holds 3 reactions and 7 genes.
The model assigns no subsystems; reactions are grouped by the KEGG pathway of their KEGG reaction, so a group may be only a fragment of its pathway. Arrows are two-way because the pipeline did not curate directions.

1. 4-(2-Aminoethyl)-1,2-benzenediol:oxygen oxidoreductase(deaminating)(flavin-containing), EC 1.4.3.21, 1.4.3.4, 1.4.3.6, 1.4.9.2
   H2O + dopamine + dioxygen <=> 3,4-dihydroxyphenylacetaldehyde + NH4(+) + hydrogen peroxide  (intracellular)
   Genes: MAB_RS13500 or MAB_RS21310 or MetaCyc_GJTG_4223_MONOMER

2. L-Tyrosine:oxygen oxidoreductase (deaminating), EC 1.4.3.2
   H(+) + H2O + dioxygen + L-tyrosine zwitterion <=> H(+) + NH4(+) + 3-(4-hydroxyphenyl)pyruvate + hydrogen peroxide  (intracellular)
   Genes: hisC or cobC or MAB_RS11065 or MAB_RS13550

3. L-tyrosine:2-oxoglutarate aminotransferase, EC 2.6.1.1, 2.6.1.5, 2.6.1.57, 2.6.1.9
   2-oxoglutarate + L-tyrosine zwitterion <=> 3-(4-hydroxyphenyl)pyruvate + L-glutamate  (intracellular)
   Genes: hisC or cobC or MAB_RS11065 or MAB_RS13550